Pathway: Carbon metabolism - Aminithiophilus ramosus
KEGG pathway aram01200
Organism: Aminithiophilus ramosus (Prokaryotes > Bacteria > Synergistota > Aminithiophilus)
Derived from the reference map by orthology, which does not show that the pathway is active here.
Class: Pathway map

Carbon metabolism is the most basic aspect of life. This map presents an overall view of central carbon metabolism, where the number of carbons is shown for each compound denoted by a circle, excluding a cofactor (CoA, CoM, THF, or THMPT) that is replaced by an asterisk. The map contains carbon utilization pathways of glycolysis (map00010), pentose phosphate pathway (map00030), and citrate cycle (map00020), and six known carbon fixation pathways (map00710 and map00720) as well as some pathways of methane metabolism (map00680). The six carbon fixation pathways are: (1) reductive pentose phosphate cycle (Calvin cycle) in plants and cyanobacteria that perform oxygenic photosynthesis, (2) reductive citrate cycle in photosynthetic green sulfur bacteria and some chemolithoautotrophs, (3) 3-hydroxypropionate bi-cycle in photosynthetic green nonsulfur bacteria, two variants of 4-hydroxybutyrate pathways in Crenarchaeota called (4) hydroxypropionate-hydroxybutyrate cycle and (5) dicarboxylate-hydroxybutyrate cycle, and (6) reductive acetyl-CoA pathway in methanogenic bacteria.

## Glycolysis (Embden-Meyerhof pathway), glucose => pyruvate (module M00001, complete in this genome)
Step 1: alpha-D-Glucose => alpha-D-Glucose 6-phosphate. ATP + alpha-D-Glucose <=> ADP + alpha-D-Glucose 6-phosphate (R01786, EC 2.7.1.2). Catalysed by glucokinase: KAR29_00075.
Step 2: alpha-D-Glucose 6-phosphate <=> D-Fructose 6-phosphate (R13199, EC 5.3.1.9). Catalysed by glucose-6-phosphate isomerase: KAR29_08350.
Step 3: D-Fructose 6-phosphate => D-Fructose 1,6-bisphosphate. ATP + D-Fructose 6-phosphate <=> ADP + D-Fructose 1,6-bisphosphate (R00756, EC 2.7.1.11). Catalysed by 6-phosphofructokinase 1: pfkA (KAR29_09535).
Step 4: D-Fructose 1,6-bisphosphate <=> Glycerone phosphate + D-Glyceraldehyde 3-phosphate (R01068, EC 4.1.2.13). Catalysed by fructose-bisphosphate aldolase, class II: KAR29_05170; fructose-bisphosphate aldolase, class I: KAR29_08415.
Step 5: Glycerone phosphate <=> D-Glyceraldehyde 3-phosphate. D-Glyceraldehyde 3-phosphate <=> Glycerone phosphate (R01015, EC 5.3.1.1). Catalysed by triosephosphate isomerase (TIM): KAR29_06795.
Step 6: D-Glyceraldehyde 3-phosphate <=> 3-Phospho-D-glyceroyl phosphate. D-Glyceraldehyde 3-phosphate + Orthophosphate + NAD+ <=> 3-Phospho-D-glyceroyl phosphate + NADH + H+ (R01061, EC 1.2.1.12). Catalysed by glyceraldehyde 3-phosphate dehydrogenase (phosphorylating): gap (KAR29_06785).
Step 7: 3-Phospho-D-glyceroyl phosphate <=> 3-Phospho-D-glycerate. ATP + 3-Phospho-D-glycerate <=> ADP + 3-Phospho-D-glyceroyl phosphate (R01512, EC 2.7.2.3). Catalysed by phosphoglycerate kinase: KAR29_06790.
Step 8: 3-Phospho-D-glycerate <=> 2-Phospho-D-glycerate. 2-Phospho-D-glycerate <=> 3-Phospho-D-glycerate (R01518, EC 5.4.2.11, 5.4.2.12). Catalysed by 2,3-bisphosphoglycerate-dependent phosphoglycerate mutase: gpmA (KAR29_13520); 2,3-bisphosphoglycerate-independent phosphoglycerate mutase: KAR29_06240.
Step 9: 2-Phospho-D-glycerate <=> Phosphoenolpyruvate. 2-Phospho-D-glycerate <=> Phosphoenolpyruvate + H2O (R00658, EC 4.2.1.11). Catalysed by enolase 1/2/3: eno (KAR29_09340), eno (KAR29_13680).
Step 10: Phosphoenolpyruvate => Pyruvate. ATP + Pyruvate <=> ADP + Phosphoenolpyruvate (R00200, EC 2.7.1.40). Catalysed by pyruvate kinase: pyk (KAR29_07795).

## Cysteine biosynthesis, serine => cysteine (module M00021, complete in this genome)
Step 1: L-Serine => O-Acetyl-L-serine. L-Serine + Acetyl-CoA <=> O-Acetyl-L-serine + CoA (R00586, EC 2.3.1.30). Catalysed by serine O-acetyltransferase: cysE (KAR29_01845).
Step 2: O-Acetyl-L-serine + Hydrogen sulfide => L-Cysteine. O-Acetyl-L-serine + Hydrogen sulfide <=> L-Cysteine + Acetate (R00897, EC 2.5.1.47). Catalysed by cysteine synthase: cysK (KAR29_01850).

## Reductive pentose phosphate cycle (Calvin cycle) (module M00165, partly present)
Step 1: CO2 + D-Ribulose 1,5-bisphosphate => 3-Phospho-D-glycerate. Reaction R00024. No gene is listed for this step.
Step 2: 3-Phospho-D-glycerate <=> 3-Phospho-D-glyceroyl phosphate. Reaction R01512 (KAR29_06790), as in step 7 of module M00001.
Step 3: 3-Phospho-D-glyceroyl phosphate <=> D-Glyceraldehyde 3-phosphate. Reaction R01061 (gap), as in step 6 of module M00001.
Step 4: D-Glyceraldehyde 3-phosphate <=> Glycerone phosphate. Reaction R01015 (KAR29_06795), as in step 5 of module M00001.
Step 5: D-Glyceraldehyde 3-phosphate + Glycerone phosphate <=> D-Fructose 1,6-bisphosphate. Reaction R01068 (KAR29_05170, KAR29_08415), as in step 4 of module M00001.
Step 6: D-Fructose 1,6-bisphosphate => D-Fructose 6-phosphate. D-Fructose 1,6-bisphosphate + H2O <=> D-Fructose 6-phosphate + Orthophosphate (R00762, EC 3.1.3.11). Catalysed by fructose-1,6-bisphosphatase II: glpX (KAR29_02960).
Step 7: D-Fructose 6-phosphate + D-Glyceraldehyde 3-phosphate <=> D-Erythrose 4-phosphate + D-Xylulose 5-phosphate (R01067, EC 2.2.1.1). Catalysed by transketolase: KAR29_04135, KAR29_05125, KAR29_05130.
Step 8: D-Erythrose 4-phosphate + Glycerone phosphate => Sedoheptulose 1,7-bisphosphate. Sedoheptulose 1,7-bisphosphate <=> Glycerone phosphate + D-Erythrose 4-phosphate (R01829, EC 4.1.2.13). Catalysed by fructose-bisphosphate aldolase, class II: KAR29_05170; fructose-bisphosphate aldolase, class I: KAR29_08415.
Step 9: From the product of step 7: D-Erythrose 4-phosphate + D-Fructose 6-phosphate <=> Sedoheptulose 7-phosphate + D-Glyceraldehyde 3-phosphate. Sedoheptulose 7-phosphate + D-Glyceraldehyde 3-phosphate <=> D-Erythrose 4-phosphate + D-Fructose 6-phosphate (R08575, EC 2.2.1.2). Catalysed by transaldolase: fsa (KAR29_09515).
Step 10: From the product of step 8: Sedoheptulose 1,7-bisphosphate => Sedoheptulose 7-phosphate. Reaction R01845. No gene is listed for this step.
Step 11: Sedoheptulose 7-phosphate + D-Glyceraldehyde 3-phosphate <=> D-Ribose 5-phosphate + D-Xylulose 5-phosphate (R01641, EC 2.2.1.1). Catalysed by transketolase: KAR29_04135, KAR29_05125, KAR29_05130.
Step 12: D-Ribose 5-phosphate <=> D-Ribulose 5-phosphate. Reaction R01056. No gene is listed for this step.
Step 13: From the product of step 11: D-Xylulose 5-phosphate <=> D-Ribulose 5-phosphate. D-Ribulose 5-phosphate <=> D-Xylulose 5-phosphate (R01529, EC 5.1.3.1). Catalysed by ribulose-phosphate 3-epimerase: rpe (KAR29_06160).
Step 14: D-Ribulose 5-phosphate => D-Ribulose 1,5-bisphosphate. Reaction R01523. No gene is listed for this step.

## Reductive acetyl-CoA pathway (Wood-Ljungdahl pathway) (module M00377, partly present)
Step 1: CO2 <=> CO. Reaction R07157. No gene is listed for this step.
Step 2: From the substrate of step 1: CO2 => Formate. Formate + NADP+ <=> CO2 + NADPH + H+ (R00134, EC 1.17.1.10). Catalysed by formate dehydrogenase (NADP+) alpha subunit: fdhF (KAR29_00265).
Step 3: Formate + Tetrahydrofolate => 10-Formyltetrahydrofolate. Tetrahydrofolate + Formate + ATP <=> ADP + Orthophosphate + 10-Formyltetrahydrofolate (R00943, EC 6.3.4.3). Catalysed by formate--tetrahydrofolate ligase: KAR29_05395.
Step 4: 10-Formyltetrahydrofolate => 5,10-Methenyltetrahydrofolate. 5,10-Methenyltetrahydrofolate + H2O <=> 10-Formyltetrahydrofolate + H+ (R01655, EC 3.5.4.9). Catalysed by methylenetetrahydrofolate dehydrogenase (NADP+) / methenyltetrahydrofolate cyclohydrolase: KAR29_03050; methenyltetrahydrofolate cyclohydrolase: KAR29_01645.
Step 5: 5,10-Methenyltetrahydrofolate => 5,10-Methylenetetrahydrofolate. 5,10-Methylenetetrahydrofolate + NADP+ <=> 5,10-Methenyltetrahydrofolate + NADPH (R01220, EC 1.5.1.5). Catalysed by methylenetetrahydrofolate dehydrogenase (NADP+) / methenyltetrahydrofolate cyclohydrolase: KAR29_03050.
Step 6: 5,10-Methylenetetrahydrofolate => 5-Methyltetrahydrofolate. 5-Methyltetrahydrofolate + NAD+ <=> 5,10-Methylenetetrahydrofolate + NADH + H+ (R07168, EC 1.5.1.54). Catalysed by methylenetetrahydrofolate reductase (NADH): metF (KAR29_11795).
Step 7: CO + 5-Methyltetrahydrofolate => Tetrahydrofolate + Acetyl-CoA. Reaction R02289 then R08433 or R10243. No gene is listed for this step.

## Semi-phosphorylative Entner-Doudoroff pathway, gluconate => glycerate-3P (module M00308, partly present)
Step 1: D-Gluconic acid => 2-Dehydro-3-deoxy-D-gluconate. Reaction R01538. No gene is listed for this step.
Step 2: 2-Dehydro-3-deoxy-D-gluconate => 2-Dehydro-3-deoxy-6-phospho-D-gluconate. ATP + 2-Dehydro-3-deoxy-D-gluconate <=> ADP + 2-Dehydro-3-deoxy-6-phospho-D-gluconate (R01541, EC 2.7.1.45). Catalysed by 2-dehydro-3-deoxygluconokinase: KAR29_11170.
Step 3: 2-Dehydro-3-deoxy-6-phospho-D-gluconate <=> D-Glyceraldehyde 3-phosphate + Pyruvate (R05605, EC 4.1.2.14). Catalysed by 2-dehydro-3-deoxyphosphogluconate aldolase / (4S)-4-hydroxy-2-oxoglutarate aldolase: KAR29_11175.
Step 4: D-Glyceraldehyde 3-phosphate <=> 3-Phospho-D-glyceroyl phosphate. Reaction R01061 (gap), as in step 6 of module M00001.
Step 5: 3-Phospho-D-glyceroyl phosphate <=> 3-Phospho-D-glycerate. Reaction R01512 (KAR29_06790), as in step 7 of module M00001.

## Serine biosynthesis, glycerate-3P => serine (module M00020, partly present)
Step 1: 3-Phospho-D-glycerate => 3-Phosphonooxypyruvate. 3-Phospho-D-glycerate + NAD+ <=> 3-Phosphonooxypyruvate + NADH + H+ (R01513, EC 1.1.1.95). Catalysed by D-3-phosphoglycerate dehydrogenase / 2-oxoglutarate reductase: KAR29_06250, KAR29_12940.
Step 2: 3-Phosphonooxypyruvate => O-Phospho-L-serine. Reaction R04173. No gene is listed for this step.
Step 3: O-Phospho-L-serine => L-Serine. O-Phospho-L-serine + H2O <=> L-Serine + Orthophosphate (R00582, EC 3.1.3.3). Catalysed by phosphoserine phosphatase: KAR29_04545, KAR29_06245.

## Citrate cycle, first carbon oxidation, oxaloacetate => 2-oxoglutarate (module M00010, partly present)
Step 1: Oxaloacetate + Acetyl-CoA <=> Citrate. Reaction R00351. No gene is listed for this step.
Step 2: Citrate => Isocitrate. Citrate <=> cis-Aconitate + H2O (R01325, EC 4.2.1.3). Catalysed by aconitate hydratase: KAR29_04080, KAR29_12165. Then: Isocitrate <=> cis-Aconitate + H2O (R01900, EC 4.2.1.3). Catalysed by aconitate hydratase: KAR29_04080, KAR29_12165. Alternatively: Citrate <=> Isocitrate (R01324, EC 4.2.1.3). Catalysed by aconitate hydratase: KAR29_04080, KAR29_12165.
Step 3: Isocitrate => 2-Oxoglutarate. Isocitrate + NADP+ <=> Oxalosuccinate + NADPH + H+ (R01899, EC 1.1.1.42). Catalysed by isocitrate dehydrogenase: icd (KAR29_04075), icd (KAR29_12170). Then: Oxalosuccinate <=> 2-Oxoglutarate + CO2 (R00268, EC 1.1.1.42). Catalysed by isocitrate dehydrogenase: icd. Alternatively: Isocitrate + NADP+ <=> 2-Oxoglutarate + CO2 + NADPH + H+ (R00267, EC 1.1.1.42). Catalysed by isocitrate dehydrogenase: icd.

## Propanoyl-CoA metabolism, propanoyl-CoA => succinyl-CoA (module M00741, partly present)
Step 1: Propanoyl-CoA => (S)-Methylmalonyl-CoA. Reaction R01859. No gene is listed for this step.
Step 2: (S)-Methylmalonyl-CoA => (R)-Methylmalonyl-CoA. (R)-Methylmalonyl-CoA <=> (S)-Methylmalonyl-CoA (R02765, EC 5.1.99.1). Catalysed by methylmalonyl-CoA/ethylmalonyl-CoA epimerase: mce (KAR29_02185).
Step 3: (R)-Methylmalonyl-CoA <=> Succinyl-CoA (R00833, EC 5.4.99.2). Catalysed by methylmalonyl-CoA mutase: KAR29_10955, scpA (KAR29_10960); methylmalonyl-CoA mutase, N-terminal domain: KAR29_02175; methylmalonyl-CoA mutase, C-terminal domain: KAR29_02180.

## Further reactions
- Fumarate <=> (S)-Malate. (S)-Malate <=> Fumarate + H2O (R01082, EC 4.2.1.2). Catalysed by fumarate hydratase subunit alpha: KAR29_02210; fumarate hydratase subunit beta: KAR29_02215.
- Acetoacetyl-CoA <=> Acetyl-CoA. 2 Acetyl-CoA <=> CoA + Acetoacetyl-CoA (R00238, EC 2.3.1.9). Catalysed by acetyl-CoA C-acetyltransferase: KAR29_08460.
- Acetyl-CoA <=> Pyruvate. 2 Reduced ferredoxin + Acetyl-CoA + CO2 + 2 H+ <=> 2 Oxidized ferredoxin + Pyruvate + CoA (R01196, EC 1.2.7.1, 1.2.7.11). Catalysed by 2-oxoglutarate/2-oxoacid ferredoxin oxidoreductase subunit alpha: KAR29_04575, KAR29_06570, vorB (KAR29_07435); 2-oxoglutarate/2-oxoacid ferredoxin oxidoreductase subunit beta: KAR29_04570, KAR29_06575, KAR29_07430; pyruvate-ferredoxin/flavodoxin oxidoreductase: nifJ (KAR29_04055), nifJ (KAR29_10210).
- (2S)-Ethylmalonyl-CoA <=> (2R)-Ethylmalonyl-CoA (R09979, EC 5.1.99.1). Catalysed by methylmalonyl-CoA/ethylmalonyl-CoA epimerase: mce.
- Acetyl-CoA <=> Pyruvate. Pyruvate + CoA + Oxidized flavodoxin <=> Acetyl-CoA + CO2 + Reduced flavodoxin (R10866, EC 1.2.8.1). Catalysed by pyruvate-ferredoxin/flavodoxin oxidoreductase: nifJ.
- Pyruvate => Phosphoenolpyruvate. ATP + Pyruvate + Orthophosphate <=> AMP + Phosphoenolpyruvate + Diphosphate (R00206, EC 2.7.9.1). Catalysed by pyruvate, orthophosphate dikinase: KAR29_07640.
- Succinyl-CoA <=> 2-Oxoglutarate. 2 Reduced ferredoxin + Succinyl-CoA + CO2 + 2 H+ <=> 2 Oxidized ferredoxin + 2-Oxoglutarate + CoA (R01197, EC 1.2.7.11, 1.2.7.3). Catalysed by 2-oxoglutarate/2-oxoacid ferredoxin oxidoreductase subunit alpha: KAR29_04575, KAR29_06570, vorB; 2-oxoglutarate/2-oxoacid ferredoxin oxidoreductase subunit beta: KAR29_04570, KAR29_06575, KAR29_07430; 2-oxoglutarate ferredoxin oxidoreductase subunit delta: KAR29_06565, KAR29_07440; 2-oxoglutarate ferredoxin oxidoreductase subunit gamma: KAR29_06580, KAR29_07425.
- Glyoxylate + L-Glutamate => 2-Oxoglutarate + Glycine. Glycine + 2-Oxoglutarate <=> Glyoxylate + L-Glutamate (R00372, EC 2.6.1.44). Catalysed by alanine-glyoxylate transaminase / serine-glyoxylate transaminase / serine-pyruvate transaminase: KAR29_07390.
- Glyoxylate => Glycine. L-Alanine + Glyoxylate <=> Pyruvate + Glycine (R00369, EC 2.6.1.44). Catalysed by alanine-glyoxylate transaminase / serine-glyoxylate transaminase / serine-pyruvate transaminase: KAR29_07390.
- L-Serine + Glyoxylate <=> Hydroxypyruvate + Glycine (R00588, EC 2.6.1.45). Catalysed by alanine-glyoxylate transaminase / serine-glyoxylate transaminase / serine-pyruvate transaminase: KAR29_07390.
- D-Glycerate => 2-Phospho-D-glycerate. D-Glycerate + ATP <=> 2-Phospho-D-glycerate + ADP (R08572, EC 2.7.1.165). Catalysed by glycerate 2-kinase: KAR29_12700.
- (S)-Malate <=> Pyruvate. (S)-Malate + NAD+ <=> Pyruvate + CO2 + NADH + H+ (R00214, EC 1.1.1.38). Catalysed by malate dehydrogenase (oxaloacetate-decarboxylating): KAR29_02220, KAR29_08290.
- CO2 <=> Formylmethanofuran. Formylmethanofuran + 2 Oxidized ferredoxin + H2O <=> Methanofuran + 2 Reduced ferredoxin + CO2 + 2 H+ (R03015, EC 1.2.7.12). Catalysed by formylmethanofuran dehydrogenase subunit B: KAR29_10175; formylmethanofuran dehydrogenase subunit C: KAR29_10135; formylmethanofuran dehydrogenase subunit D: KAR29_10180; formylmethanofuran dehydrogenase subunit E: KAR29_13155.
- Formylmethanofuran => 5-Formyl-5,6,7,8-tetrahydromethanopterin. Formylmethanofuran + 5,6,7,8-Tetrahydromethanopterin <=> Methanofuran + 5-Formyl-5,6,7,8-tetrahydromethanopterin (R03390, EC 2.3.1.101). Catalysed by formylmethanofuran--tetrahydromethanopterin N-formyltransferase: fhcD (KAR29_10140).
- 5-Formyl-5,6,7,8-tetrahydromethanopterin <=> 5,10-Methenyltetrahydromethanopterin. 5,10-Methenyltetrahydromethanopterin + H2O <=> 5-Formyl-5,6,7,8-tetrahydromethanopterin + H+ (R03464, EC 3.5.4.27). Catalysed by methenyltetrahydromethanopterin cyclohydrolase: KAR29_10130.
- Acetate <=> Acetyl phosphate. ATP + Acetate <=> ADP + Acetyl phosphate (R00315, EC 2.7.2.1). Catalysed by acetate kinase: KAR29_03145.
- Oxaloacetate => Phosphoenolpyruvate. ATP + Oxaloacetate <=> ADP + Phosphoenolpyruvate + CO2 (R00341, EC 4.1.1.49). Catalysed by phosphoenolpyruvate carboxykinase (ATP): KAR29_00400.
- D-Ribose 5-phosphate <=> 5-Phospho-alpha-D-ribose 1-diphosphate. ATP + D-Ribose 5-phosphate <=> AMP + 5-Phospho-alpha-D-ribose 1-diphosphate (R01049, EC 2.7.6.1). Catalysed by ribose-phosphate pyrophosphokinase: KAR29_07725.
- 2-Oxoglutarate <=> L-Glutamate. L-Glutamate + NADP+ + H2O <=> 2-Oxoglutarate + Ammonia + NADPH + H+ (R00248, EC 1.4.1.3). Catalysed by glutamate dehydrogenase (NAD(P)+): KAR29_06585.
- D-Glyceraldehyde => D-Glycerate. D-Glyceraldehyde + H2O + Oxidized ferredoxin <=> D-Glycerate + H+ + Reduced ferredoxin (R08571, EC 1.2.7.5). Catalysed by aldehyde:ferredoxin oxidoreductase: KAR29_01190, KAR29_01530, KAR29_03580, KAR29_03885, KAR29_08265, KAR29_13790.
- alpha-D-Glucose 6-phosphate <=> beta-D-Fructose 6-phosphate (R02740, EC 5.3.1.9). Catalysed by glucose-6-phosphate isomerase: KAR29_08350.
- L-Serine => Ammonia + Pyruvate. L-Serine <=> Pyruvate + Ammonia (R00220, EC 4.3.1.17, 4.3.1.19). Catalysed by L-serine dehydratase: sdaAB (KAR29_02105), sdaAA (KAR29_02110), KAR29_12340; threonine dehydratase: KAR29_00330, KAR29_13060; L-serine/L-threonine ammonia-lyase: KAR29_10765.
- Ammonia => Carbamoyl phosphate. ATP + Ammonia + HCO3- <=> ADP + Carbamoyl phosphate + H2O (R00150, EC 2.7.2.2). Catalysed by carbamate kinase: arcC (KAR29_03650).
- Formylmethanofuran => Formate. Formylmethanofuran + H2O <=> Formate + Methanofuran (R08060, EC 1.2.7.12). Catalysed by formylmethanofuran dehydrogenase subunit B: KAR29_10175; formylmethanofuran dehydrogenase subunit C: KAR29_10135; formylmethanofuran dehydrogenase subunit D: KAR29_10180; formylmethanofuran dehydrogenase subunit E: KAR29_13155.

## Modules complete in this genome
- Cysteine biosynthesis, serine => cysteine (M00021)
- Glycolysis, core module involving three-carbon compounds (M00002)
- PRPP biosynthesis, ribose-5P => PRPP (M00005)
- Glycolysis (Embden-Meyerhof pathway), glucose => pyruvate (M00001)
- Pyruvate oxidation, pyruvate => acetyl-CoA (M00307)
